metaCycRxns (SysBioChalmers/RAVEN): camptothecin biosynthesis
Organism: an organism or community that the file does not name
5 reactions.

1. RXN-10859
   Strictosidine + H2O => CO2 + Strictosamide
   Evidence: PMID 12620359

2. RXN-19633
   Strictosamide + O2 => strictosamide ketolactam
   Evidence: PMID 29270891

3. RXN-14030
   strictosamide ketolactam + O2 + 2 Red-NADPH-Hemoprotein-Reductases => Pumiloside + 2 Flavin + 3 H2O
   Evidence: PMID 22652243

4. rxn12133 (RXN-14031)
   Pumiloside => Deoxypumiloside
   Evidence: PMID 22652243

5. RXN-14036
   Deoxypumiloside => Camptothecin + D-Glucose
   Evidence: PMID 22652243